A KEGG organism pathway
Organism: Streptomyces sp. 11-1-2 (Prokaryotes > Bacteria > Actinomycetota > Streptomyces)
Derived from the reference map by orthology, which does not show that the pathway is active here.
Only part of this genome's gene assignments is listed here.

Genes:
* CGL27_09560: hypothetical protein [K16027]
* CGL27_05445: pipecolate-incorporating enzyme [K16378]

This pathway is Type I polyketide structures - Streptomyces sp. 11-1-2.
KEGG pathway strq01052
Class: Metabolism > Metabolism of terpenoids and polyketides
